biotin biosynthesis I in Ruminococcus bicirculans (ex Wegman et al. 2014)
Subsystem of 1160721.0 (lanl/friendlyNets), a genome-scale metabolic model of Ruminococcus bicirculans (ex Wegman et al. 2014). It holds 9 reactions and 4 genes.
The model file names no subsystems; reactions are grouped by the subsystem or pathway that their identifiers have in BiGG, VMH, KEGG or MetaCyc, so a group may be only a fragment of its pathway.

1. rxn41452_c0, EC 2.1.1.197
   S-Adenosyl-L-methionine + Malonyl-acyl-carrierprotein- => S-Adenosyl-homocysteine + Malonyl-acp-methyl-ester  (cytosol)

2. 3-oxo-glutaryl-[acp] methyl ester synthase
   Malonyl-acp-methyl-ester + Malonyl-acyl-carrierprotein- <=> CO2 + ACP + 3-Ketoglutaryl-ACP-methyl-ester  (cytosol)
   Genes: CCO05448.1

3. 3-oxo-glutaryl-[acp] methyl ester reductase, EC 1.1.1.100
   3-Ketoglutaryl-ACP-methyl-ester + NADPH + H+ <=> 3-Hydroxyglutaryl-ACP-methyl-ester + NADP  (cytosol)
   Genes: CCO05449.1

4. RXN-11477, EC 4.2.1.59
   3-Hydroxyglutaryl-ACP-methyl-ester => Enoylglutaryl-ACP-methyl-esters + H2O  (cytosol)
   Genes: CCO05446.1

5. RXN-11478, EC 1.3.1.10
   NADPH + H+ + Enoylglutaryl-ACP-methyl-esters => Glutaryl-ACP-methyl-esters + NADP  (cytosol)

6. RXN-11479, EC 2.3.1.41
   Malonyl-acyl-carrierprotein- + Glutaryl-ACP-methyl-esters => CO2 + ACP + 3-Ketopimeloyl-ACP-methyl-esters  (cytosol)

7. 3-oxo-pimeloyl-[acp] methyl ester reductase, EC 1.1.1.100
   3-Ketopimeloyl-ACP-methyl-esters + NADPH + H+ <=> NADP + 3-hydroxypimeloyl-ACP-methyl-esters  (cytosol)
   Genes: CCO04189.1 or CCO05449.1

8. RXN-11481, EC 4.2.1.59
   3-hydroxypimeloyl-ACP-methyl-esters => Enoylpimeloyl-ACP-methyl-esters + H2O  (cytosol)
   Genes: CCO05446.1

9. RXN-11482, EC 1.3.1.10
   NADPH + H+ + Enoylpimeloyl-ACP-methyl-esters => NADP + O-[S-(6-methoxycarbonylhexanoyl)pantetheine-4'-phosphoryl]-L-serine(1-) residue  (cytosol)